Bifidobacterium_bifidum (ChildrenGutMicrobialGEMs): Purine metabolism
Organism: Bifidobacterium bifidum
42 reactions.

reaction | equation | compartment | EC | gene rule | PMID
Ribonucleotide reductase: ATP | ATP + trdrd -> H2O + trdox + dATP | cyrosol | 1.17.4.2 | - | -
ATP:GTP 3'-pyrophosphotransferase | ATP + GTP <-> AMP + Guanosine 5'-triphosphate,3'-diphosphate | cyrosol | 2.7.6.5 | - | -
Ribonucleotide reductase: ADP | ADP + trdrd -> H2O + trdox + dADP | cyrosol | 1.17.4.1 | - | -
ATP:AMP phosphotransferase | ATP + dAMP <-> ADP + dADP | cyrosol | 2.7.4.11 | - | -
2'-Deoxyadenosine 5'-monophosphate phosphohydrolase | H2O + dAMP -> H+ + Phosphate + Deoxyadenosine | cyrosol | 3.1.3.5 | - | -
2',3'-Cyclic AMP 3'-nucleotidohydrolase | H2O + 2',3'-Cyclic AMP -> 3'-AMP | cyrosol | 3.1.4.16 | - | -
1-(5-Phosphoribosyl)-5-amino-4-carboxyimidazole:L-aspartate ligase | ATP + 5'-Phosphoribosyl-4-carboxy-5-aminoimidazole + L-Aspartate -> 2 H+ + ADP + Phosphate + SAICAR | cyrosol | 6.3.2.6 | - | -
1-(5'-Phosphoribosyl)-5-amino-4-(N-succinocarboxamide)-imidazole | SAICAR <-> Fumarate + AICAR | cyrosol | 4.3.2.2 | - | -
N6-(1,2-Dicarboxyethyl)AMP AMP-lyase | Adenylosuccinate <-> Fumarate + AMP | cyrosol | 4.3.2.2 | - | -
10-Formyltetrahydrofolate:5'-phosphoribosyl-5-amino-4- | 10-Formyltetrahydrofolate + AICAR <-> Tetrahydrofolate + FAICAR | cyrosol | 2.1.2.3 | - | -
IMP 1,2-hydrolase (decyclizing) | H2O + IMP <-> FAICAR | cyrosol | 2.1.2.3 | - | -
5'-Phosphoribosylformylglycinamide:L-glutamine amido-ligase | ATP + H2O + L-Glutamine + N-Formyl-GAR -> H+ + ADP + Phosphate + L-Glutamate + 5'-Phosphoribosylformylglycinamidine | cyrosol | 6.3.5.3 | - | -
2-(Formamido)-N1-(5-phosphoribosyl)acetamidine cyclo-ligase | ATP + 5'-Phosphoribosylformylglycinamidine <-> H+ + ADP + Phosphate + AIR | cyrosol | 6.3.3.1 | - | -
2',3'-Cyclic GMP 3'-nucleotidohydrolase | H2O + 2',3'-Cyclic GMP -> Gp | cyrosol | 3.1.4.16 | - | -
Ribonucleotide reductase: GTP | trdrd + GTP -> H2O + trdox + dGTP | cyrosol | 1.17.4.2 | - | -
dGTP triphosphohydrolase | H2O + dGTP <-> H+ + Triphosphate + Deoxyguanosine | cyrosol | 3.1.5.1 | - | -
5-Phosphoribosylamine:pyrophosphate phosphoribosyltransferase | H2O + L-Glutamine + PRPP -> PPi + L-Glutamate + 5-Phosphoribosylamine | cyrosol | 2.4.2.14 | - | -
5-Phospho-D-ribosylamine:glycine ligase (ADP-forming) | Glycine + ATP + 5-Phosphoribosylamine -> H+ + ADP + Phosphate + GAR | cyrosol | 6.3.4.13 | - | -
ATP:AMP phosphotransferase | ATP + AMP <-> 2 ADP | cyrosol | 2.7.4.3 | - | -
1-(5-Phospho-D-ribosyl)-5-amino-4-imidazolecarboxylate carboxy-lyase | H+ + 5'-Phosphoribosyl-4-carboxy-5-aminoimidazole -> CO2 + AIR | cyrosol | 4.1.1.21 | - | -
Ribonucleotide reductase: GDP | trdrd + GDP -> H2O + trdox + dGDP | cyrosol | 1.17.4.1 | - | -
ATP pyrophosphate-lyase (cyclizing) | ATP -> PPi + cAMP | cyrosol | 4.6.1.1 | - | -
2'-Deoxyguanosine 5'-monophosphate phosphohydrolase | H2O + dGMP -> H+ + Phosphate + Deoxyguanosine | cyrosol | 3.1.3.5 | - | -
Adenosine 5'-monophosphate phosphohydrolase | H2O + AMP -> H+ + Phosphate + Adenosine | cyrosol | 3.1.3.5 | - | -
Adenosine ribohydrolase | H2O + Adenosine <-> Adenine + D-Ribose | cyrosol | 3.2.2.1 | - | -
Inosine ribohydrolase | H2O + Inosine <-> HYXN + D-Ribose | cyrosol | 3.2.2.1 | - | -
Guanosine ribohydrolase | H2O + Guanosine <-> Guanine + D-Ribose | cyrosol | 3.2.2.1 | - | -
Xanthosine ribohydrolase | H2O + Xanthosine <-> D-Ribose + XAN | cyrosol | 3.2.2.1 | - | -
XMP:pyrophosphate phosphoribosyltransferase | PRPP + XAN -> PPi + XMP | cyrosol | 2.4.2.22 | - | -
Xanthosine-5'-phosphate:L-glutamine amido-ligase (AMP-forming) | ATP + H2O + L-Glutamine + XMP -> H+ + PPi + L-Glutamate + AMP + GMP | cyrosol | 6.3.5.2 | - | -
Guanosine 5'-monophosphate phosphohydrolase | H2O + GMP -> H+ + Phosphate + Guanosine | cyrosol | 3.1.3.5 | - | -
Guanosine 5'-triphosphate pyrophosphohydrolase | PPi + GMP -> H2O + GTP | cyrosol | 3.6.1.19 | unknown gene | -
IMP:NAD+ oxidoreductase | H2O + NAD + IMP <-> H+ + NADH + XMP | cyrosol | 1.1.1.205 | - | -
Xanthosine 5'-phosphate phosphohydrolase | H2O + XMP -> H+ + Phosphate + Xanthosine | cyrosol | 3.1.3.5 | - | -
GMP:pyrophosphate phosphoribosyltransferase | Guanine + PRPP -> PPi + GMP | cyrosol | 2.4.2.22 | - | -
IMP:pyrophosphate phosphoribosyltransferase | PRPP + HYXN -> PPi + IMP | cyrosol | 2.4.2.8 | - | -
IMP:L-aspartate ligase (GDP-forming) | L-Aspartate + GTP + IMP -> 2 H+ + Phosphate + Adenylosuccinate + GDP | cyrosol | 6.3.4.4 | - | -
Inosine 5'-monophosphate phosphohydrolase | H2O + IMP -> H+ + Phosphate + Inosine | cyrosol | 3.1.3.5 | - | -
AMP:pyrophosphate phosphoribosyltransferase | Adenine + PRPP -> PPi + AMP | cyrosol | 2.4.2.7 | - | -
ATP phosphohydrolase (protein-secreting) | ATP + H2O -> H+ + ADP + Phosphate | cyrosol | 3.6.1.- | unknown gene | -
rxn04457 | H+ + 5-Hydroxy-2-oxo-4-ureido-2,5-dihydro-1H-imidazole-5-carboxylate -> CO2 + (R)-Allantoin | cyrosol | - | unknown gene | -
rxn04456 | H+ + 5-Hydroxy-2-oxo-4-ureido-2,5-dihydro-1H-imidazole-5-carboxylate -> CO2 + Allantoin | cyrosol | 4.1.1.- | unknown gene | -